One subsystem of SRR9275332.asm1 (Gibbons-Lab/2021_microbiome_course_data), a genome-scale metabolic model of an organism or community that the file does not name: 7 reactions and 6 genes.
The model file names no subsystems; reactions are grouped by the subsystem or pathway that their identifiers have in BiGG, VMH, KEGG or MetaCyc, so a group may be only a fragment of its pathway.

reaction | equation | compartment | EC | gene rule | PMID
Fatty acid  CoA ligase  hexadecanoate | ATP + CoA + Hexadecanoate (n-C16:0) => AMP + Palmitoyl-CoA (n-C16:0CoA) + Diphosphate | cytosol | 6.2.1.3 | k141_24_189 or k141_31_113 or k141_46_229 or k141_4_50 or k141_55_77 | -
Fatty acid  CoA ligase  hexadecenoate | ATP + CoA + Hexadecenoate (n-C16:1) => AMP + Hexadecenoyl-CoA (n-C16:1CoA) + Diphosphate | cytosol | - | k141_24_189 or k141_31_113 or k141_46_229 or k141_4_50 or k141_55_77 | -
Fatty acid  CoA ligase  octadecanoate | ATP + CoA + Octadecanoate (n-C18:0) => AMP + Diphosphate + Stearoyl-CoA (n-C18:0CoA) | cytosol | 6.2.1.3 | k141_24_189 or k141_31_113 or k141_46_229 or k141_4_50 or k141_55_77 | -
Fatty acid  CoA ligase  octadecenoate | ATP + CoA + Octadecenoate (n-C18:1) => AMP + Octadecenoyl-CoA (n-C18:1CoA) + Diphosphate | cytosol | - | k141_24_189 or k141_31_113 or k141_46_229 or k141_46_45 or k141_4_50 or k141_55_77 | -
Fatty-acid--CoA ligase | ATP + CoA + Vaccenic acid => AMP + Diphosphate + Vaccenyl coenzyme A | cytosol | - | k141_24_189 or k141_4_50 | -
Linoleic acid:CoA ligase (AMP-forming) | ATP + CoA + Linoleic acid (all cis C18:2) n-6 => AMP + Linoleic coenzyme A + Diphosphate | cytosol | 6.2.1.3 | k141_24_189 or k141_31_113 or k141_46_229 or k141_4_50 or k141_55_77 | -
Fatty-acid--CoA ligase (octanoate) | ATP + CoA + Octanoate (n-C8:0) => AMP + Octanoyl-CoA (n-C8:0CoA) + Diphosphate | cytosol | 6.2.1.3 | k141_24_189 or k141_31_113 or k141_46_229 or k141_4_50 or k141_55_77 | -

Subsystem: Fatty acid activation